One subsystem of AGORA2 Salmonella enterica subsp enterica serovar Enteritidis str CDC 2010K 1445, a genome-scale metabolic model of Salmonella enterica subsp enterica serovar Enteritidis str CDC 2010K 1445, version 2.01: 3 reactions and 1 gene.

1. a-galactosidase (melibiose), EC 3.2.1.22
   H2O + Melibiose => D-Galactose + D-glucose  (cytosol)
   Genes: SEEE1445_RS41515
   MetaNetX MNXR93706

2. a-galactosidase (stachyose), EC 3.2.1.22
   H2O + Stachyose <=> D-Galactose + Raffinose  (cytosol)
   Genes: SEEE1445_RS41515
   MetaNetX MNXR35877

3. Raffinose galactohydrolase, EC 3.2.1.22
   H2O + Raffinose => D-Galactose + Sucrose  (cytosol)
   Genes: SEEE1445_RS41515
   MetaNetX MNXR32322

Subsystem: Plant polysaccharide degradation